blankName (saracardoso/Metabolic_Models): Formation and hydrolysis of cholesterol esters
Organism: Homo sapiens
173 reactions and 4 genes.

reaction | equation | compartment | EC | gene rule | PMID
MAR03538 | cholesterol-ester-laur + H2O => cholesterol + H+ + lauric acid | lysosome | 3.1.1.13 | LIPA or CEL | -
MAR03539 | cholesterol-ester-tridec + H2O => cholesterol + H+ + tridecylic acid | lysosome | 3.1.1.13 | LIPA or CEL | -
MAR03540 | cholesterol-ester-myrist + H2O => cholesterol + H+ + myristic acid | lysosome | 3.1.1.13 | LIPA or CEL | -
MAR03541 | cholesterol-ester-9-tetrade + H2O => (9E)-tetradecenoic acid + cholesterol + H+ | lysosome | 3.1.1.13 | LIPA or CEL | -
MAR03542 | cholesterol-ester-7-tetrade + H2O => (7Z)-tetradecenoic acid + cholesterol + H+ | lysosome | 3.1.1.13 | LIPA or CEL | -
MAR03543 | cholesterol-ester-5-tetra + H2O => cholesterol + H+ + physeteric acid | lysosome | 3.1.1.13 | LIPA or CEL | -
MAR03544 | cholesterol-ester-penta + H2O => cholesterol + H+ + pentadecylic acid | lysosome | 3.1.1.13 | LIPA or CEL | -
MAR03545 | cholesterol-ester-palm + H2O => cholesterol + H+ + palmitate | lysosome | 3.1.1.13 | LIPA or CEL | 11230747, 8112342
MAR03546 | cholesterol-ester-7-hexa + H2O => 7-palmitoleic acid + cholesterol + H+ | lysosome | 3.1.1.13 | LIPA or CEL | -
MAR03547 | cholesterol-ester-palmn + H2O => cholesterol + H+ + palmitolate | lysosome | 3.1.1.13 | LIPA or CEL | -
MAR03548 | cholesterol-ester-hepta + H2O => cholesterol + H+ + margaric acid | lysosome | 3.1.1.13 | LIPA or CEL | -
MAR03549 | cholesterol-ester-10-hepta + H2O => (10Z)-heptadecenoic acid + cholesterol + H+ | lysosome | 3.1.1.13 | LIPA or CEL | -
MAR03550 | cholesterol-ester-9-heptade + H2O => 9-heptadecylenic acid + cholesterol + H+ | lysosome | 3.1.1.13 | LIPA or CEL | -
MAR03551 | cholesterol-ester-stea + H2O => cholesterol + H+ + stearate | lysosome | 3.1.1.13 | LIPA or CEL | 11230747, 8112342
MAR03552 | cholesterol-ester-ol + H2O => cholesterol + H+ + oleate | lysosome | 3.1.1.13 | LIPA or CEL | 11230747, 8112342
MAR03553 | cholesterol-ester-13-octade + H2O => (13Z)-octadecenoic acid + cholesterol + H+ | lysosome | 3.1.1.13 | LIPA or CEL | -
MAR03554 | cholesterol-ester-cis-vac + H2O => cholesterol + cis-vaccenic acid + H+ | lysosome | 3.1.1.13 | LIPA or CEL | -
MAR03555 | cholesterol-ester-9-octa + H2O => cholesterol + elaidate + H+ | lysosome | 3.1.1.13 | LIPA or CEL | -
MAR03556 | cholesterol-ester-7-octade + H2O => (7Z)-octadecenoic acid + cholesterol + H+ | lysosome | 3.1.1.13 | LIPA or CEL | -
MAR03557 | cholesterol-ester-6,9-octa + H2O => (6Z,9Z)-octadecadienoic acid + cholesterol + H+ | lysosome | 3.1.1.13 | LIPA or CEL | -
MAR03558 | cholesterol-ester-nanode + H2O => cholesterol + H+ + nonadecylic acid | lysosome | 3.1.1.13 | LIPA or CEL | -
MAR03559 | cholesterol-ester-eico + H2O => cholesterol + eicosanoate + H+ | lysosome | 3.1.1.13 | LIPA or CEL | -
MAR03560 | cholesterol-ester-13-eicose + H2O => (13Z)-eicosenoic acid + cholesterol + H+ | lysosome | 3.1.1.13 | LIPA or CEL | -
MAR03561 | cholesterol-ester-11-eico + H2O => cholesterol + cis-gondoic acid + H+ | lysosome | 3.1.1.13 | LIPA or CEL | -
MAR03562 | cholesterol-ester-9-eicose + H2O => 9-eicosenoic acid + cholesterol + H+ | lysosome | 3.1.1.13 | LIPA or CEL | -
MAR03563 | cholesterol-ester-8,11-eico + H2O => 8,11-eicosadienoic acid + cholesterol + H+ | lysosome | 3.1.1.13 | LIPA or CEL | -
MAR03564 | cholesterol-ester-5,8,11-eico + H2O => cholesterol + H+ + mead acid | lysosome | 3.1.1.13 | LIPA or CEL | -
MAR03565 | cholesterol-ester-heneico + H2O => cholesterol + H+ + henicosanoic acid | lysosome | 3.1.1.13 | LIPA or CEL | -
MAR03566 | cholesterol-ester-docosa + H2O => behenic acid + cholesterol + H+ | lysosome | 3.1.1.13 | LIPA or CEL | -
MAR03567 | cholesterol-ester-13-docose + H2O => cholesterol + cis-erucic acid + H+ | lysosome | 3.1.1.13 | LIPA or CEL | -
MAR03568 | cholesterol-ester-11-docose + H2O => cholesterol + cis-cetoleic acid + H+ | lysosome | 3.1.1.13 | LIPA or CEL | -
MAR03569 | cholesterol-ester-trico + H2O => cholesterol + H+ + tricosanoic acid | lysosome | 3.1.1.13 | LIPA or CEL | -
MAR03570 | cholesterol-ester-tetraco + H2O => cholesterol + H+ + lignocerate | lysosome | 3.1.1.13 | LIPA or CEL | -
MAR03571 | cholesterol-ester-15-tetra + H2O => cholesterol + H+ + nervonic acid | lysosome | 3.1.1.13 | LIPA or CEL | -
MAR03572 | cholesterol-ester-hexacosa + H2O => cerotic acid + cholesterol + H+ | lysosome | 3.1.1.13 | LIPA or CEL | -
MAR03573 | cholesterol-ester-hexecose + H2O => cholesterol + H+ + ximenic acid | lysosome | 3.1.1.13 | LIPA or CEL | -
MAR03574 | cholesterol-ester-linolen + H2O => cholesterol + H+ + linolenate | lysosome | 3.1.1.13 | LIPA or CEL | -
MAR03575 | cholesterol-ester-6,9,12,15-octa + H2O => cholesterol + H+ + stearidonic acid | lysosome | 3.1.1.13 | LIPA or CEL | -
MAR03576 | cholesterol-ester-8,11,14,17-eico + H2O => cholesterol + H+ + omega-3-arachidonic acid | lysosome | 3.1.1.13 | LIPA or CEL | -
MAR03577 | cholesterol-ester-5,8,11,14,17-eico + H2O => cholesterol + EPA + H+ | lysosome | 3.1.1.13 | LIPA or CEL | -
MAR03578 | cholesterol-ester-7,10,13,16,19-docosa + H2O => cholesterol + DPA + H+ | lysosome | 3.1.1.13 | LIPA or CEL | -
MAR03579 | cholesterol-ester-9,12,15,18,21-tetra + H2O => (9Z,12Z,15Z,18Z,21Z)-TPA + cholesterol + H+ | lysosome | 3.1.1.13 | LIPA or CEL | -
MAR03580 | cholesterol-ester-6,9,12,15,18,21-tetra + H2O => (6Z,9Z,12Z,15Z,18Z,21Z)-THA + cholesterol + H+ | lysosome | 3.1.1.13 | LIPA or CEL | -
MAR03581 | cholesterol-ester-4,7,10,13,16,19-doco + H2O => cholesterol + DHA + H+ | lysosome | 3.1.1.13 | LIPA or CEL | -
MAR03582 | cholesterol-ester-11,14,17-eico + H2O => (11Z,14Z,17Z)-eicosatrienoic acid + cholesterol + H+ | lysosome | 3.1.1.13 | LIPA or CEL | -
MAR03583 | cholesterol-ester-13,16,19-doco + H2O => 13,16,19-docosatrienoic acid + cholesterol + H+ | lysosome | 3.1.1.13 | LIPA or CEL | -
MAR03584 | cholesterol-ester-10,13,16,19-docosa + H2O => 10,13,16,19-docosatetraenoic acid + cholesterol + H+ | lysosome | 3.1.1.13 | LIPA or CEL | -
MAR03585 | cholesterol-ester-12,15,18,21-tetracosa + H2O => 12,15,18,21-tetracosatetraenoic acid + cholesterol + H+ | lysosome | 3.1.1.13 | LIPA or CEL | -
MAR03586 | cholesterol-ester-lin + H2O => cholesterol + H+ + linoleate | lysosome | 3.1.1.13 | LIPA or CEL | 11230747, 8112342
MAR03587 | cholesterol-ester-gamma-lin + H2O => cholesterol + gamma-linolenate + H+ | lysosome | 3.1.1.13 | LIPA or CEL | -
MAR03588 | cholesterol-ester-dihomo-gamma + H2O => cholesterol + dihomo-gamma-linolenate + H+ | lysosome | 3.1.1.13 | LIPA or CEL | -
MAR03589 | cholesterol-ester-arach + H2O => arachidonate + cholesterol + H+ | lysosome | 3.1.1.13 | LIPA or CEL | 11230747, 8112342
MAR03590 | cholesterol-ester-7,10,13,16-docosa + H2O => adrenic acid + cholesterol + H+ | lysosome | 3.1.1.13 | LIPA or CEL | -
MAR03591 | cholesterol-ester-9,12,15,18-tetraco + H2O => (9Z,12Z,15Z,18Z)-TTA + cholesterol + H+ | lysosome | 3.1.1.13 | LIPA or CEL | -
MAR03592 | cholesterol-ester-6,9,12,15,18-tetraco + H2O => (6Z,9Z,12Z,15Z,18Z)-TPA + cholesterol + H+ | lysosome | 3.1.1.13 | LIPA or CEL | -
MAR03593 | cholesterol-ester-4,7,10,13,16-docosa + H2O => (4Z,7Z,10Z,13Z,16Z)-DPA + cholesterol + H+ | lysosome | 3.1.1.13 | LIPA or CEL | -
MAR03594 | cholesterol-ester-11,14-eicosa + H2O => (11Z,14Z)-eicosadienoic acid + cholesterol + H+ | lysosome | 3.1.1.13 | LIPA or CEL | -
MAR03595 | cholesterol-ester-13,16-docosa + H2O => (13Z,16Z)-docosadienoic acid + cholesterol + H+ | lysosome | 3.1.1.13 | LIPA or CEL | -
MAR03596 | cholesterol-ester-10,13,16-docosa + H2O => 10,13,16-docosatriynoic acid + cholesterol + H+ | lysosome | 3.1.1.13 | LIPA or CEL | -
MAR03625 | cholesterol + lauroyl-CoA => cholesterol-ester-laur + CoA | endoplasmic reticulum | 2.3.1.26 | SOAT1 or SOAT2 | -
MAR03684 | cholesterol-ester-laur + H2O => cholesterol + H+ + lauric acid | endoplasmic reticulum | 3.1.1.13 | LIPA or CEL | -
MAR03626 | cholesterol + tridecanoyl-CoA => cholesterol-ester-tridec + CoA | endoplasmic reticulum | 2.3.1.26 | SOAT1 or SOAT2 | -
MAR03685 | cholesterol-ester-tridec + H2O => cholesterol + H+ + tridecylic acid | endoplasmic reticulum | 3.1.1.13 | LIPA or CEL | -
MAR03627 | cholesterol + myristoyl-CoA => cholesterol-ester-myrist + CoA | endoplasmic reticulum | 2.3.1.26 | SOAT1 or SOAT2 | -
MAR03686 | cholesterol-ester-myrist + H2O => cholesterol + H+ + myristic acid | endoplasmic reticulum | 3.1.1.13 | LIPA or CEL | -
MAR03628 | (9E)-tetradecenoyl-CoA + cholesterol => cholesterol-ester-9-tetrade + CoA | endoplasmic reticulum | 2.3.1.26 | SOAT1 or SOAT2 | -
MAR03687 | cholesterol-ester-9-tetrade + H2O => (9E)-tetradecenoic acid + cholesterol + H+ | endoplasmic reticulum | 3.1.1.13 | LIPA or CEL | -
MAR03629 | (7Z)-tetradecenoyl-CoA + cholesterol => cholesterol-ester-7-tetrade + CoA | endoplasmic reticulum | 2.3.1.26 | SOAT1 or SOAT2 | -
MAR03688 | cholesterol-ester-7-tetrade + H2O => (7Z)-tetradecenoic acid + cholesterol + H+ | endoplasmic reticulum | 3.1.1.13 | LIPA or CEL | -
MAR03630 | 5-tetradecenoyl-CoA + cholesterol => cholesterol-ester-5-tetra + CoA | endoplasmic reticulum | 2.3.1.26 | SOAT1 or SOAT2 | -
MAR03689 | cholesterol-ester-5-tetra + H2O => cholesterol + H+ + physeteric acid | endoplasmic reticulum | 3.1.1.13 | LIPA or CEL | -
MAR03631 | cholesterol + pentadecanoyl-CoA => cholesterol-ester-penta + CoA | endoplasmic reticulum | 2.3.1.26 | SOAT1 or SOAT2 | -
MAR03690 | cholesterol-ester-penta + H2O => cholesterol + H+ + pentadecylic acid | endoplasmic reticulum | 3.1.1.13 | LIPA or CEL | -
MAR03632 | cholesterol + palmitoyl-CoA => cholesterol-ester-palm + CoA | endoplasmic reticulum | 2.3.1.26 | SOAT1 or SOAT2 | 2760547, 7822296, 9242919
MAR03691 | cholesterol-ester-palm + H2O => cholesterol + H+ + palmitate | endoplasmic reticulum | 3.1.1.13 | LIPA or CEL | 11230747, 8112342
MAR03633 | 7-hexadecenoyl-CoA + cholesterol => cholesterol-ester-7-hexa + CoA | endoplasmic reticulum | 2.3.1.26 | SOAT1 or SOAT2 | -
MAR03692 | cholesterol-ester-7-hexa + H2O => 7-palmitoleic acid + cholesterol + H+ | endoplasmic reticulum | 3.1.1.13 | LIPA or CEL | -
MAR03634 | cholesterol + palmitoleoyl-CoA => cholesterol-ester-palmn + CoA | endoplasmic reticulum | 2.3.1.26 | SOAT1 or SOAT2 | 2760547, 7822296, 9242919
MAR03693 | cholesterol-ester-palmn + H2O => cholesterol + H+ + palmitolate | endoplasmic reticulum | 3.1.1.13 | LIPA or CEL | 11230747, 8112342
MAR03635 | cholesterol + heptadecanoyl-CoA => cholesterol-ester-hepta + CoA | endoplasmic reticulum | 2.3.1.26 | SOAT1 or SOAT2 | -
MAR03694 | cholesterol-ester-hepta + H2O => cholesterol + H+ + margaric acid | endoplasmic reticulum | 3.1.1.13 | LIPA or CEL | -
MAR03636 | (10Z)-heptadecenoyl-CoA + cholesterol => cholesterol-ester-10-hepta + CoA | endoplasmic reticulum | 2.3.1.26 | SOAT1 or SOAT2 | -
MAR03695 | cholesterol-ester-10-hepta + H2O => (10Z)-heptadecenoic acid + cholesterol + H+ | endoplasmic reticulum | 3.1.1.13 | LIPA or CEL | -
MAR03637 | 9-heptadecenoyl-CoA + cholesterol => cholesterol-ester-9-heptade + CoA | endoplasmic reticulum | 2.3.1.26 | SOAT1 or SOAT2 | -
MAR03696 | cholesterol-ester-9-heptade + H2O => 9-heptadecylenic acid + cholesterol + H+ | endoplasmic reticulum | 3.1.1.13 | LIPA or CEL | -
MAR03638 | cholesterol + stearoyl-CoA => cholesterol-ester-stea + CoA | endoplasmic reticulum | 2.3.1.26 | SOAT1 or SOAT2 | 2760547, 7822296, 9242919
MAR03697 | cholesterol-ester-stea + H2O => cholesterol + H+ + stearate | endoplasmic reticulum | 3.1.1.13 | LIPA or CEL | 11230747, 8112342
MAR03639 | (13Z)-octadecenoyl-CoA + cholesterol => cholesterol-ester-13-octade + CoA | endoplasmic reticulum | 2.3.1.26 | SOAT1 or SOAT2 | -
MAR03698 | cholesterol-ester-13-octade + H2O => (13Z)-octadecenoic acid + cholesterol + H+ | endoplasmic reticulum | 3.1.1.13 | LIPA or CEL | -
MAR03640 | cholesterol + cis-vaccenoyl-CoA => cholesterol-ester-cis-vac + CoA | endoplasmic reticulum | 2.3.1.26 | SOAT1 or SOAT2 | -
MAR03699 | cholesterol-ester-cis-vac + H2O => cholesterol + cis-vaccenic acid + H+ | endoplasmic reticulum | 3.1.1.13 | LIPA or CEL | -
MAR03641 | cholesterol + oleoyl-CoA => cholesterol-ester-ol + CoA | endoplasmic reticulum | 2.3.1.26 | SOAT1 or SOAT2 | 2760547, 7822296, 9242919
MAR03700 | cholesterol-ester-ol + H2O => cholesterol + H+ + oleate | endoplasmic reticulum | 3.1.1.13 | LIPA or CEL | 11230747, 8112342
MAR03642 | (9E)-octadecenoyl-CoA + cholesterol => cholesterol-ester-9-octa + CoA | endoplasmic reticulum | 2.3.1.26 | SOAT1 or SOAT2 | -
MAR03701 | cholesterol-ester-9-octa + H2O => cholesterol + elaidate + H+ | endoplasmic reticulum | 3.1.1.13 | LIPA or CEL | -
MAR03643 | (7Z)-octadecenoyl-CoA + cholesterol => cholesterol-ester-7-octade + CoA | endoplasmic reticulum | 2.3.1.26 | SOAT1 or SOAT2 | -
MAR03644 | (6Z,9Z)-octadecadienoyl-CoA + cholesterol => cholesterol-ester-6,9-octa + CoA | endoplasmic reticulum | 2.3.1.26 | SOAT1 or SOAT2 | -
MAR03703 | cholesterol-ester-6,9-octa + H2O => (6Z,9Z)-octadecadienoic acid + cholesterol + H+ | endoplasmic reticulum | 3.1.1.13 | LIPA or CEL | -
MAR03645 | cholesterol + nonadecanoyl-CoA => cholesterol-ester-nanode + CoA | endoplasmic reticulum | 2.3.1.26 | SOAT1 or SOAT2 | -
MAR03704 | cholesterol-ester-nanode + H2O => cholesterol + H+ + nonadecylic acid | endoplasmic reticulum | 3.1.1.13 | LIPA or CEL | -
MAR03646 | cholesterol + eicosanoyl-CoA => cholesterol-ester-eico + CoA | endoplasmic reticulum | 2.3.1.26 | SOAT1 or SOAT2 | -
MAR03705 | cholesterol-ester-eico + H2O => cholesterol + eicosanoate + H+ | endoplasmic reticulum | 3.1.1.13 | LIPA or CEL | -
MAR03647 | (13Z)-eicosenoyl-CoA + cholesterol => cholesterol-ester-13-eicose + CoA | endoplasmic reticulum | 2.3.1.26 | SOAT1 or SOAT2 | -
MAR03706 | cholesterol-ester-13-eicose + H2O => (13Z)-eicosenoic acid + cholesterol + H+ | endoplasmic reticulum | 3.1.1.13 | LIPA or CEL | -
MAR03648 | (11Z)-eicosenoyl-CoA + cholesterol => cholesterol-ester-11-eico + CoA | endoplasmic reticulum | 2.3.1.26 | SOAT1 or SOAT2 | -
MAR03707 | cholesterol-ester-11-eico + H2O => cholesterol + cis-gondoic acid + H+ | endoplasmic reticulum | 3.1.1.13 | LIPA or CEL | -
MAR03649 | 9-eicosenoyl-CoA + cholesterol => cholesterol-ester-9-eicose + CoA | endoplasmic reticulum | 2.3.1.26 | SOAT1 or SOAT2 | -
MAR03708 | cholesterol-ester-9-eicose + H2O => 9-eicosenoic acid + cholesterol + H+ | endoplasmic reticulum | 3.1.1.13 | LIPA or CEL | -
MAR03650 | (8Z,11Z)-eicosadienoyl-CoA + cholesterol => cholesterol-ester-8,11-eico + CoA | endoplasmic reticulum | 2.3.1.26 | SOAT1 or SOAT2 | -
MAR03709 | cholesterol-ester-8,11-eico + H2O => 8,11-eicosadienoic acid + cholesterol + H+ | endoplasmic reticulum | 3.1.1.13 | LIPA or CEL | -
MAR03651 | (5Z,8Z,11Z)-eicosatrienoyl-CoA + cholesterol => cholesterol-ester-5,8,11-eico + CoA | endoplasmic reticulum | 2.3.1.26 | SOAT1 or SOAT2 | -
MAR03710 | cholesterol-ester-5,8,11-eico + H2O => cholesterol + H+ + mead acid | endoplasmic reticulum | 3.1.1.13 | LIPA or CEL | -
MAR03652 | cholesterol + heneicosanoyl-CoA => cholesterol-ester-heneico + CoA | endoplasmic reticulum | 2.3.1.26 | SOAT1 or SOAT2 | -
MAR03711 | cholesterol-ester-heneico + H2O => cholesterol + H+ + henicosanoic acid | endoplasmic reticulum | 3.1.1.13 | LIPA or CEL | -
MAR03653 | cholesterol + docosanoyl-CoA => cholesterol-ester-docosa + CoA | endoplasmic reticulum | 2.3.1.26 | SOAT1 or SOAT2 | -
MAR03712 | cholesterol-ester-docosa + H2O => behenic acid + cholesterol + H+ | endoplasmic reticulum | 3.1.1.13 | LIPA or CEL | -
MAR03654 | (13Z)-docosenoyl-CoA + cholesterol => cholesterol-ester-13-docose + CoA | endoplasmic reticulum | 2.3.1.26 | SOAT1 or SOAT2 | -
MAR03713 | cholesterol-ester-13-docose + H2O => cholesterol + cis-erucic acid + H+ | endoplasmic reticulum | 3.1.1.13 | LIPA or CEL | -
MAR03655 | (11Z)-docosenoyl-CoA + cholesterol => cholesterol-ester-11-docose + CoA | endoplasmic reticulum | 2.3.1.26 | SOAT1 or SOAT2 | -
MAR03714 | cholesterol-ester-11-docose + H2O => cholesterol + cis-cetoleic acid + H+ | endoplasmic reticulum | 3.1.1.13 | LIPA or CEL | -
MAR03656 | cholesterol + tricosanoyl-CoA => cholesterol-ester-trico + CoA | endoplasmic reticulum | 2.3.1.26 | SOAT1 or SOAT2 | -
MAR03715 | cholesterol-ester-trico + H2O => cholesterol + H+ + tricosanoic acid | endoplasmic reticulum | 3.1.1.13 | LIPA or CEL | -
MAR03657 | cholesterol + tetracosanoyl-CoA => cholesterol-ester-tetraco + CoA | endoplasmic reticulum | 2.3.1.26 | SOAT1 or SOAT2 | -
MAR03716 | cholesterol-ester-tetraco + H2O => cholesterol + H+ + lignocerate | endoplasmic reticulum | 3.1.1.13 | LIPA or CEL | -
MAR03658 | (15Z)-tetracosenoyl-CoA + cholesterol => cholesterol-ester-15-tetra + CoA | endoplasmic reticulum | 2.3.1.26 | SOAT1 or SOAT2 | -
MAR03717 | cholesterol-ester-15-tetra + H2O => cholesterol + H+ + nervonic acid | endoplasmic reticulum | 3.1.1.13 | LIPA or CEL | -
MAR03659 | cholesterol + hexacosanoyl-CoA => cholesterol-ester-hexacosa + CoA | endoplasmic reticulum | 2.3.1.26 | SOAT1 or SOAT2 | -
MAR03718 | cholesterol-ester-hexacosa + H2O => cerotic acid + cholesterol + H+ | endoplasmic reticulum | 3.1.1.13 | LIPA or CEL | -
MAR03660 | cholesterol + hexacosenoyl-CoA => cholesterol-ester-hexecose + CoA | endoplasmic reticulum | 2.3.1.26 | SOAT1 or SOAT2 | -
MAR03719 | cholesterol-ester-hexecose + H2O => cholesterol + H+ + ximenic acid | endoplasmic reticulum | 3.1.1.13 | LIPA or CEL | -
MAR03661 | cholesterol + linolenoyl-CoA => cholesterol-ester-linolen + CoA | endoplasmic reticulum | 2.3.1.26 | SOAT1 or SOAT2 | 2760547, 7822296, 9242919
MAR03720 | cholesterol-ester-linolen + H2O => cholesterol + H+ + linolenate | endoplasmic reticulum | 3.1.1.13 | LIPA or CEL | 11230747, 8112342
MAR03662 | (6Z,9Z,12Z,15Z)-octadecatetraenoyl-CoA + cholesterol => cholesterol-ester-6,9,12,15-octa + CoA | endoplasmic reticulum | 2.3.1.26 | SOAT1 or SOAT2 | -
MAR03721 | cholesterol-ester-6,9,12,15-octa + H2O => cholesterol + H+ + stearidonic acid | endoplasmic reticulum | 3.1.1.13 | LIPA or CEL | -
MAR03663 | (8Z,11Z,14Z,17Z)-eicosatetraenoyl-CoA + cholesterol => cholesterol-ester-8,11,14,17-eico + CoA | endoplasmic reticulum | 2.3.1.26 | SOAT1 or SOAT2 | -
MAR03722 | cholesterol-ester-8,11,14,17-eico + H2O => cholesterol + H+ + omega-3-arachidonic acid | endoplasmic reticulum | 3.1.1.13 | LIPA or CEL | -
MAR03664 | (5Z,8Z,11Z,14Z,17Z)-eicosapentaenoyl-CoA + cholesterol => cholesterol-ester-5,8,11,14,17-eico + CoA | endoplasmic reticulum | 2.3.1.26 | SOAT1 or SOAT2 | -
MAR03723 | cholesterol-ester-5,8,11,14,17-eico + H2O => cholesterol + EPA + H+ | endoplasmic reticulum | 3.1.1.13 | LIPA or CEL | -
MAR03665 | (7Z,10Z,13Z,16Z,19Z)-docosapentaenoyl-CoA + cholesterol => cholesterol-ester-7,10,13,16,19-docosa + CoA | endoplasmic reticulum | 2.3.1.26 | SOAT1 or SOAT2 | -
MAR03724 | cholesterol-ester-7,10,13,16,19-docosa + H2O => cholesterol + DPA + H+ | endoplasmic reticulum | 3.1.1.13 | LIPA or CEL | -
MAR03666 | (9Z,12Z,15Z,18Z,21Z)-tetracosapentaenoyl-CoA + cholesterol => cholesterol-ester-9,12,15,18,21-tetra + CoA | endoplasmic reticulum | 2.3.1.26 | SOAT1 or SOAT2 | -
MAR03725 | cholesterol-ester-9,12,15,18,21-tetra + H2O => (9Z,12Z,15Z,18Z,21Z)-TPA + cholesterol + H+ | endoplasmic reticulum | 3.1.1.13 | LIPA or CEL | -
MAR03667 | (6Z,9Z,12Z,15Z,18Z,21Z)-tetracosahexaenoyl-CoA + cholesterol => cholesterol-ester-6,9,12,15,18,21-tetra + CoA | endoplasmic reticulum | 2.3.1.26 | SOAT1 or SOAT2 | -
MAR03726 | cholesterol-ester-6,9,12,15,18,21-tetra + H2O => (6Z,9Z,12Z,15Z,18Z,21Z)-THA + cholesterol + H+ | endoplasmic reticulum | 3.1.1.13 | LIPA or CEL | -
MAR03668 | (4Z,7Z,10Z,13Z,16Z,19Z)-docosahexaenoyl-CoA + cholesterol => cholesterol-ester-4,7,10,13,16,19-doco + CoA | endoplasmic reticulum | 2.3.1.26 | SOAT1 or SOAT2 | -
MAR03727 | cholesterol-ester-4,7,10,13,16,19-doco + H2O => cholesterol + DHA + H+ | endoplasmic reticulum | 3.1.1.13 | LIPA or CEL | -
MAR03669 | (11Z,14Z,17Z)-eicosatrienoyl-CoA + cholesterol => cholesterol-ester-11,14,17-eico + CoA | endoplasmic reticulum | 2.3.1.26 | SOAT1 or SOAT2 | -
MAR03728 | cholesterol-ester-11,14,17-eico + H2O => (11Z,14Z,17Z)-eicosatrienoic acid + cholesterol + H+ | endoplasmic reticulum | 3.1.1.13 | LIPA or CEL | -
MAR03670 | 13,16,19-docosatrienoyl-CoA + cholesterol => cholesterol-ester-13,16,19-doco + CoA | endoplasmic reticulum | 2.3.1.26 | SOAT1 or SOAT2 | -
MAR03729 | cholesterol-ester-13,16,19-doco + H2O => 13,16,19-docosatrienoic acid + cholesterol + H+ | endoplasmic reticulum | 3.1.1.13 | LIPA or CEL | -
MAR03671 | 10,13,16,19-docosatetraenoyl-CoA + cholesterol => cholesterol-ester-10,13,16,19-docosa + CoA | endoplasmic reticulum | 2.3.1.26 | SOAT1 or SOAT2 | -
MAR03672 | 12,15,18,21-tetracosatetraenoyl-CoA + cholesterol => cholesterol-ester-12,15,18,21-tetracosa + CoA | endoplasmic reticulum | 2.3.1.26 | SOAT1 or SOAT2 | -
MAR03673 | cholesterol + linoleoyl-CoA => cholesterol-ester-lin + CoA | endoplasmic reticulum | 2.3.1.26 | SOAT1 or SOAT2 | 2760547, 7822296, 9242919
MAR03732 | cholesterol-ester-lin + H2O => cholesterol + H+ + linoleate | endoplasmic reticulum | 3.1.1.13 | LIPA or CEL | 11230747, 8112342
MAR03674 | cholesterol + gamma-linolenoyl-CoA => cholesterol-ester-gamma-lin + CoA | endoplasmic reticulum | 2.3.1.26 | SOAT1 or SOAT2 | 2760547, 7822296, 9242919
MAR03733 | cholesterol-ester-gamma-lin + H2O => cholesterol + gamma-linolenate + H+ | endoplasmic reticulum | 3.1.1.13 | LIPA or CEL | 11230747, 8112342
MAR03675 | cholesterol + dihomo-gamma-linolenoyl-CoA => cholesterol-ester-dihomo-gamma + CoA | endoplasmic reticulum | 2.3.1.26 | SOAT1 or SOAT2 | -
MAR03734 | cholesterol-ester-dihomo-gamma + H2O => cholesterol + dihomo-gamma-linolenate + H+ | endoplasmic reticulum | 3.1.1.13 | LIPA or CEL | -
MAR03676 | arachidonyl-CoA + cholesterol => cholesterol-ester-arach + CoA | endoplasmic reticulum | 2.3.1.26 | SOAT1 or SOAT2 | 2760547, 7822296, 9242919
MAR03735 | cholesterol-ester-arach + H2O => arachidonate + cholesterol + H+ | endoplasmic reticulum | 3.1.1.13 | LIPA or CEL | 11230747, 8112342
MAR03677 | (7Z,10Z,13Z,16Z)-docosatetraenoyl-CoA + cholesterol => cholesterol-ester-7,10,13,16-docosa + CoA | endoplasmic reticulum | 2.3.1.26 | SOAT1 or SOAT2 | -
MAR03736 | cholesterol-ester-7,10,13,16-docosa + H2O => adrenic acid + cholesterol + H+ | endoplasmic reticulum | 3.1.1.13 | LIPA or CEL | -
MAR03678 | (9Z,12Z,15Z,18Z)-tetracosatetraenoyl-CoA + cholesterol => cholesterol-ester-9,12,15,18-tetraco + CoA | endoplasmic reticulum | 2.3.1.26 | SOAT1 or SOAT2 | -
MAR03737 | cholesterol-ester-9,12,15,18-tetraco + H2O => (9Z,12Z,15Z,18Z)-TTA + cholesterol + H+ | endoplasmic reticulum | 3.1.1.13 | LIPA or CEL | -
MAR03679 | (6Z,9Z,12Z,15Z,18Z)-tetracosapentaenoyl-CoA + cholesterol => cholesterol-ester-6,9,12,15,18-tetraco + CoA | endoplasmic reticulum | 2.3.1.26 | SOAT1 or SOAT2 | -
MAR03738 | cholesterol-ester-6,9,12,15,18-tetraco + H2O => (6Z,9Z,12Z,15Z,18Z)-TPA + cholesterol + H+ | endoplasmic reticulum | 3.1.1.13 | LIPA or CEL | -
MAR03680 | (4Z,7Z,10Z,13Z,16Z)-docosapentaenoyl-CoA + cholesterol => cholesterol-ester-4,7,10,13,16-docosa + CoA | endoplasmic reticulum | 2.3.1.26 | SOAT1 or SOAT2 | -
MAR03739 | cholesterol-ester-4,7,10,13,16-docosa + H2O => (4Z,7Z,10Z,13Z,16Z)-DPA + cholesterol + H+ | endoplasmic reticulum | 3.1.1.13 | LIPA or CEL | -
MAR03681 | (11Z,14Z)-eicosadienoyl-CoA + cholesterol => cholesterol-ester-11,14-eicosa + CoA | endoplasmic reticulum | 2.3.1.26 | SOAT1 or SOAT2 | -
MAR03740 | cholesterol-ester-11,14-eicosa + H2O => (11Z,14Z)-eicosadienoic acid + cholesterol + H+ | endoplasmic reticulum | 3.1.1.13 | LIPA or CEL | -
MAR03682 | (13Z,16Z)-docosadienoyl-CoA + cholesterol => cholesterol-ester-13,16-docosa + CoA | endoplasmic reticulum | 2.3.1.26 | SOAT1 or SOAT2 | -
MAR03741 | cholesterol-ester-13,16-docosa + H2O => (13Z,16Z)-docosadienoic acid + cholesterol + H+ | endoplasmic reticulum | 3.1.1.13 | LIPA or CEL | -
MAR03683 | 10,13,16-docosatrienoyl-CoA + cholesterol => cholesterol-ester-10,13,16-docosa + CoA | endoplasmic reticulum | 2.3.1.26 | SOAT1 or SOAT2 | -

Genes: LIPA, CEL, SOAT1, SOAT2